Cysteine and methionine metabolism - Dolichospermum sp. UKL201
KEGG pathway doz00270
Organism: Dolichospermum sp. UKL201 (Prokaryotes > Bacteria > Cyanobacteriota > Dolichospermum)
Genes are placed on KEGG's reference pathway by orthology. The organism may not use every step.
Only part of this genome's gene assignments is listed here.
Class: Metabolism > Amino acid metabolism

[Reactions]
* 5'-Methylthioadenosine => S-Methyl-5-thio-D-ribose 1-phosphate. 5'-Methylthioadenosine + Orthophosphate <=> Adenine + S-Methyl-5-thio-D-ribose 1-phosphate (R01402, EC 2.4.2.28). Catalysed by purine-nucleoside/S-methyl-5'-thioadenosine phosphorylase / adenosine deaminase: pgeF (HEP80_22355).
* S-Methyl-5-thio-D-ribose 1-phosphate <=> S-Methyl-5-thio-D-ribulose 1-phosphate (R04420, EC 5.3.1.23). Catalysed by methylthioribose-1-phosphate isomerase: mtnA (HEP80_20715).
* L-Aspartate => 4-Phospho-L-aspartate. ATP + L-Aspartate <=> ADP + 4-Phospho-L-aspartate (R00480, EC 2.7.2.4). Catalysed by aspartate kinase: HEP80_23315.
* L-Homocysteine => L-Methionine. 5-Methyltetrahydrofolate + L-Homocysteine <=> Tetrahydrofolate + L-Methionine (R00946, EC 2.1.1.13). Catalysed by 5-methyltetrahydrofolate--homocysteine methyltransferase: metH (HEP80_12130).
* S-Adenosyl-L-methionine => S-Adenosyl-L-homocysteine. S-Adenosyl-L-methionine + DNA cytosine <=> S-Adenosyl-L-homocysteine + 5-Methylcytosine in DNA (R04858, EC 2.1.1.37). Catalysed by DNA (cytosine-5)-methyltransferase 1: dcm (HEP80_04395), dcm (HEP80_23115).
* L-Serine <=> O-Acetyl-L-serine. L-Serine + Acetyl-CoA <=> O-Acetyl-L-serine + CoA (R00586, EC 2.3.1.30). Catalysed by serine O-acetyltransferase: cysE (HEP80_13175), cysE (HEP80_19090).
* 3-Sulfino-L-alanine => 3-Sulfinylpyruvate. 3-Sulfino-L-alanine + 2-Oxoglutarate <=> 3-Sulfinylpyruvate + L-Glutamate (R02619, EC 2.6.1.1). Catalysed by aspartate aminotransferase: HEP80_07460.
* L-Cysteine <=> Mercaptopyruvate. L-Cysteine + 2-Oxoglutarate <=> Mercaptopyruvate + Glutamate (R00896, EC 2.6.1.1). Catalysed by aspartate aminotransferase: HEP80_07460.
* L-Cysteate <=> 3-Sulfopyruvate. L-Cysteate + 2-Oxoglutarate <=> 3-Sulfopyruvate + L-Glutamate (R02433, EC 2.6.1.1). Catalysed by aspartate aminotransferase: HEP80_07460.
* 3-Phosphonooxypyruvate <=> 3-Phospho-D-glycerate. 3-Phospho-D-glycerate + NAD+ <=> 3-Phosphonooxypyruvate + NADH + H+ (R01513, EC 1.1.1.95). Catalysed by D-3-phosphoglycerate dehydrogenase / 2-oxoglutarate reductase: HEP80_08485.

[Modules complete in this genome]
* Cysteine biosynthesis, serine => cysteine (M00021)
